Metabolic pathways - Hungateiclostridiaceae bacterium KB18 (part 4 of 4)
KEGG pathway ruk01100
Organism: Hungateiclostridiaceae bacterium KB18 (Prokaryotes > Bacteria > Clostridia > unclassified Oscillospiraceae)
The steps and any description are KEGG's general ones. This genome's genes are matched to them by orthology.

Further reactions
  Cellulose <=> Cellodextrin. Cellulose + H2O <=> Cellulose + Cellodextrin (R11307, EC 3.2.1.4). Catalysed by endoglucanase: A4V00_11245, A4V00_16090.
  Cellodextrin <=> Cellobiose. Cellodextrin + (n-2) H2O <=> (n-2) D-Glucose + Cellobiose (R02887, EC 3.2.1.21). Catalysed by beta-glucosidase: A4V00_02555, A4V00_06530, A4V00_14390, A4V00_17015.
  Cellodextrin <=> Cellobiose (R11308, EC 3.2.1.4). Catalysed by endoglucanase: A4V00_11245, A4V00_16090.
  beta-D-Glucoside <=> D-Glucose. beta-D-Glucoside + H2O <=> D-Glucose + ROH (R03527, EC 3.2.1.21). Catalysed by beta-glucosidase: A4V00_02555, A4V00_06530, A4V00_14390, A4V00_17015.
  L-Xylulose <=> L-Xylulose 1-phosphate. ATP + L-Xylulose <=> ADP + L-Xylulose 1-phosphate (R01902, EC 2.7.1.5). Catalysed by rhamnulokinase: A4V00_10895.
  L-Xylulose 1-phosphate <=> Glycolaldehyde. L-Xylulose 1-phosphate <=> Glycerone phosphate + Glycolaldehyde (R01785, EC 4.1.2.19). Catalysed by rhamnulose-1-phosphate aldolase: A4V00_10885.
  L-Arabinose <=> L-Ribulose (R01761, EC 5.3.1.4). Catalysed by L-arabinose isomerase: A4V00_10890.
  Nicotinate D-ribonucleotide <=> Nicotinate. Nicotinate D-ribonucleotide + Diphosphate + ADP + Orthophosphate <=> Nicotinate + 5-Phospho-alpha-D-ribose 1-diphosphate + ATP + H2O + H+ (R01724, EC 6.3.4.21). Catalysed by nicotinate phosphoribosyltransferase: A4V00_00510.
  Nicotinate D-ribonucleotide <=> Nicotinate D-ribonucleoside. Nicotinate D-ribonucleotide + H2O <=> Nicotinate D-ribonucleoside + Orthophosphate (R03346, EC 3.1.3.5). Catalysed by 5'/3'-nucleotidase: A4V00_13865.
  Nicotinate D-ribonucleoside <=> Nicotinate. Nicotinate D-ribonucleoside + Orthophosphate <=> Nicotinate + alpha-D-Ribose 1-phosphate + H+ (R02295, EC 2.4.2.1). Catalysed by purine-nucleoside phosphorylase: A4V00_16050.
  NAD+ <=> NADP+. ATP + NAD+ <=> ADP + NADP+ (R00104, EC 2.7.1.23). Catalysed by NAD+ kinase: A4V00_17970.
  NAD+ <=> Nicotinamide. NAD+ + Histone N6-acetyl-L-lysine + H2O <=> Nicotinamide + Histone-L-lysine + O-Acetyl-ADP-ribose + H+ (R10633, EC 2.3.1.286). Catalysed by NAD-dependent protein deacetylase/lipoamidase: A4V00_07040.
  NAD+ <=> Nicotinamide. NAD+ + Protein N6-acetyl-L-lysine + H2O <=> Nicotinamide + Protein lysine + O-Acetyl-ADP-ribose + H+ (R10634, EC 2.3.1.286). Catalysed by NAD-dependent protein deacetylase/lipoamidase: A4V00_07040.
  dGDP <=> dGTP. dGTP + Pyruvate <=> dGDP + Phosphoenolpyruvate (R01858, EC 2.7.1.40). Catalysed by pyruvate kinase: A4V00_08195.
  dGDP <=> dGMP. ATP + dGMP <=> ADP + dGDP (R02090, EC 2.7.4.8). Catalysed by guanylate kinase: A4V00_02405.
  dCDP <=> dCMP. ATP + dCMP <=> ADP + dCDP (R01665, EC 2.7.4.25). Catalysed by CMP/dCMP kinase: A4V00_08425.
  L-Alanine <=> D-Alanine (R00401, EC 5.1.1.1). Catalysed by alanine racemase: A4V00_08100.
  Indole <=> L-Tryptophan. L-Serine + Indole <=> L-Tryptophan + H2O (R00674, EC 4.2.1.20). Catalysed by tryptophan synthase beta chain: A4V00_06185.
  Pyridoxamine phosphate <=> Pyridoxamine. ATP + Pyridoxamine <=> ADP + Pyridoxamine phosphate (R02493, EC 2.7.1.35). Catalysed by pyridoxine kinase: A4V00_02585.
  O-Phospho-L-serine <=> L-Cysteine. O-Phospho-L-serine + Hydrogen sulfide <=> L-Cysteine + Orthophosphate (R07274, EC 2.5.1.47). Catalysed by cysteine synthase: A4V00_08270.
  Thiamine <=> 5-(2-Hydroxyethyl)-4-methylthiazole + 4-Amino-5-hydroxymethyl-2-methylpyrimidine. Thiamine + H2O <=> 4-Amino-5-hydroxymethyl-2-methylpyrimidine + 5-(2-Hydroxyethyl)-4-methylthiazole + H+ (R02133, EC 3.5.99.2). Catalysed by thiaminase (transcriptional activator TenA): A4V00_18115.
  4-Amino-5-aminomethyl-2-methylpyrimidine <=> 4-Amino-5-hydroxymethyl-2-methylpyrimidine. 4-Amino-5-aminomethyl-2-methylpyrimidine + H2O <=> 4-Amino-5-hydroxymethyl-2-methylpyrimidine + Ammonia (R09993, EC 3.5.99.2). Catalysed by thiaminase (transcriptional activator TenA): A4V00_18115.
  Thymine <=> Thymidine. Thymidine + Orthophosphate <=> Thymine + 2-Deoxy-D-ribose 1-phosphate (R01570, EC 2.4.2.2). Catalysed by pyrimidine-nucleoside phosphorylase: A4V00_07025.
  dTTP <=> dTMP. dTTP + H2O <=> dTMP + Diphosphate (R11323, EC 3.6.1.-). Catalysed by nucleoside triphosphate pyrophosphatase: A4V00_18920.
  Thymidine <=> dTMP. dTMP + H2O <=> Thymidine + Orthophosphate (R01569, EC 3.1.3.5, 3.1.3.89). Catalysed by 5'/3'-nucleotidase: A4V00_13865; 5'-deoxynucleotidase: A4V00_13430.
  Biotin <=> Biotinyl-5'-AMP. ATP + Biotin <=> Diphosphate + Biotinyl-5'-AMP (R01074, EC 6.3.4.15). Catalysed by BirA family transcriptional regulator, biotin operon repressor / biotin---[acetyl-CoA-carboxylase] ligase: A4V00_01065.
  Biotinyl-5'-AMP <=> Holo-[carboxylase]. Biotinyl-5'-AMP + Apo-[carboxylase] <=> AMP + Holo-[carboxylase] (R05145, EC 6.3.4.15). Catalysed by BirA family transcriptional regulator, biotin operon repressor / biotin---[acetyl-CoA-carboxylase] ligase: A4V00_01065.
  Starch <=> Dextrin. Starch <=> Dextrin + Maltose (R02112, EC 3.2.1.133). Catalysed by cyclomaltodextrinase / maltogenic alpha-amylase / neopullulanase: A4V00_10950.
  Cyclomaltodextrin <=> Maltodextrin. Cyclomaltodextrin + H2O <=> Maltodextrin (R03122, EC 3.2.1.54). Catalysed by cyclomaltodextrinase / maltogenic alpha-amylase / neopullulanase: A4V00_10950.
  Maltodextrin <=> Maltose. Maltodextrin + H2O <=> Maltose (R11262, EC 3.2.1.133). Catalysed by cyclomaltodextrinase / maltogenic alpha-amylase / neopullulanase: A4V00_10950.
  Maltose <=> D-Glucose. Amylose + n D-Glucose <=> n Maltose (R05196, EC 2.4.1.25). Catalysed by 4-alpha-glucanotransferase: A4V00_06405.
  Naringenin 7-O-beta-D-glucoside <=> Naringin. Naringin + H2O <=> Naringenin 7-O-beta-D-glucoside + beta-L-Rhamnose (R13064, EC 3.2.1.40). Catalysed by alpha-L-rhamnosidase: A4V00_06605.
  Naringenin <=> Naringenin 7-O-beta-D-glucoside. Naringenin 7-O-beta-D-glucoside + H2O <=> Naringenin + beta-D-Glucose (R13081, EC 3.2.1.21). Catalysed by beta-glucosidase: A4V00_02555, A4V00_06530, A4V00_14390, A4V00_17015.
  (S)-4-Hydroxymandelonitrile <=> Dhurrin. Dhurrin + H2O <=> (S)-4-Hydroxymandelonitrile + beta-D-Glucose (R10035, EC 3.2.1.21). Catalysed by beta-glucosidase: A4V00_02555, A4V00_06530, A4V00_14390, A4V00_17015.
  Galactosylceramide <=> Sulfatide. Sulfatide + H2O <=> Galactosylceramide + Sulfate (R04856, EC 3.1.6.1). Catalysed by arylsulfatase: A4V00_18535.
  Propanoate <=> Propanoyl-CoA. ATP + Propanoate + CoA <=> AMP + Diphosphate + Propanoyl-CoA (R00925, EC 6.2.1.1). Catalysed by acetyl-CoA synthetase: A4V00_09210.
  Propanoate <=> Propanoyl phosphate. ATP + Propanoate <=> ADP + Propanoyl phosphate (R01353, EC 2.7.2.1). Catalysed by acetate kinase: A4V00_06255.
  D-Tagatose 6-phosphate <=> D-Tagatose 1,6-bisphosphate. D-Tagatose 6-phosphate + ATP <=> D-Tagatose 1,6-bisphosphate + ADP (R03236, EC 2.7.1.11). Catalysed by 6-phosphofructokinase 1: A4V00_18900; ATP-dependent phosphofructokinase / diphosphate-dependent phosphofructokinase: A4V00_00665.
  D-Tagatose 6-phosphate <=> D-Tagatose 1,6-bisphosphate. CTP + D-Tagatose 6-phosphate <=> CDP + D-Tagatose 1,6-bisphosphate (R03237, EC 2.7.1.11). Catalysed by 6-phosphofructokinase 1: A4V00_18900.
  D-Tagatose 6-phosphate <=> D-Tagatose 1,6-bisphosphate. UTP + D-Tagatose 6-phosphate <=> UDP + D-Tagatose 1,6-bisphosphate (R03238, EC 2.7.1.11). Catalysed by 6-phosphofructokinase 1: A4V00_18900.
  D-Tagatose 6-phosphate <=> D-Tagatose 1,6-bisphosphate. ITP + D-Tagatose 6-phosphate <=> IDP + D-Tagatose 1,6-bisphosphate (R03239, EC 2.7.1.11). Catalysed by 6-phosphofructokinase 1: A4V00_18900.
  Putrescine <=> N-Acetylputrescine. Acetyl-CoA + Putrescine <=> CoA + N-Acetylputrescine (R01154, EC 2.3.1.57). Catalysed by diamine N-acetyltransferase: A4V00_12135.
  3,4-Dihydroxymandelaldehyde <=> 3,4-Dihydroxyphenylethyleneglycol. 3,4-Dihydroxyphenylethyleneglycol + NAD+ <=> 3,4-Dihydroxymandelaldehyde + NADH + H+ (R04880, EC 1.1.1.1). Catalysed by acetaldehyde dehydrogenase / alcohol dehydrogenase: A4V00_04285.
  3'-Phosphoadenylyl sulfate <=> Adenylyl sulfate. 3'-Phosphoadenylyl sulfate + H2O <=> Adenylyl sulfate + Orthophosphate (R00508, EC 3.1.3.7). Catalysed by bifunctional oligoribonuclease and PAP phosphatase NrnA: A4V00_09845.
  D-Galactose <=> D-Tagatose (R13545, EC 5.3.1.4). Catalysed by L-arabinose isomerase: A4V00_10890.
  Arabinan <=> L-Arabinose. Arabinan + H2O <=> Arabinan + L-Arabinose (R01762, EC 3.2.1.55). Catalysed by alpha-L-arabinofuranosidase: A4V00_03535, A4V00_07755, A4V00_08815.
  Lactose <=> alpha-D-Glucose + D-Galactose. Lactose + H2O <=> alpha-D-Glucose + D-Galactose (R01678, EC 3.2.1.23). Catalysed by beta-galactosidase: A4V00_00295, A4V00_06445, A4V00_06580.
  Raffinose <=> Sucrose. Raffinose + H2O <=> D-Galactose + Sucrose (R01103, EC 3.2.1.22). Catalysed by alpha-galactosidase: A4V00_16040; alpha-galactosidase: A4V00_06820, A4V00_08185.
  Raffinose <=> Melibiose. Raffinose + H2O <=> Melibiose + D-Fructose (R02410, EC 3.2.1.26). Catalysed by beta-fructofuranosidase: A4V00_03515, A4V00_03520.
  Melibiose <=> D-Glucose. Melibiose + H2O <=> D-Galactose + D-Glucose (R01101, EC 3.2.1.22). Catalysed by alpha-galactosidase: A4V00_16040; alpha-galactosidase: A4V00_06820, A4V00_08185.
  Stachyose <=> D-Gal alpha 1->6D-Gal alpha 1->6D-Glucose. Stachyose + H2O <=> D-Gal alpha 1->6D-Gal alpha 1->6D-Glucose + D-Fructose (R03635, EC 3.2.1.26). Catalysed by beta-fructofuranosidase: A4V00_03515, A4V00_03520.
  D-Gal alpha 1->6D-Gal alpha 1->6D-Glucose <=> D-Galactose. D-Gal alpha 1->6D-Gal alpha 1->6D-Glucose + H2O <=> D-Galactose + Melibiose (R05549, EC 3.2.1.22). Catalysed by alpha-galactosidase: A4V00_16040; alpha-galactosidase: A4V00_06820, A4V00_08185.
  Raffinose <=> Stachyose. Stachyose + H2O <=> Raffinose + D-Galactose (R03634, EC 3.2.1.22). Catalysed by alpha-galactosidase: A4V00_16040; alpha-galactosidase: A4V00_06820, A4V00_08185.
  sn-Glycerol 3-phosphate <=> Glycerone phosphate. sn-Glycerol 3-phosphate + NAD+ <=> Glycerone phosphate + NADH + H+ (R00842, EC 1.1.1.94). Catalysed by glycerol-3-phosphate dehydrogenase (NAD(P)+): gpsA (A4V00_11770).
  sn-Glycerol 3-phosphate <=> Glycerone phosphate. sn-Glycerol 3-phosphate + NADP+ <=> Glycerone phosphate + NADPH + H+ (R00844, EC 1.1.1.94). Catalysed by glycerol-3-phosphate dehydrogenase (NAD(P)+): gpsA.
  sn-Glycerol 3-phosphate <=> Glycerol. ATP + Glycerol <=> ADP + sn-Glycerol 3-phosphate (R00847, EC 2.7.1.30). Catalysed by glycerol kinase: A4V00_05950, A4V00_15135.
  sn-Glycerol 3-phosphate <=> Glycerone phosphate. sn-Glycerol 3-phosphate + FAD <=> Glycerone phosphate + FADH2 (R00848, EC 1.1.5.3). Catalysed by glycerol-3-phosphate dehydrogenase: A4V00_08515.
  sn-Glycerol 3-phosphate <=> 1-Acyl-sn-glycerol 3-phosphate. Acyl phosphate + sn-Glycerol 3-phosphate <=> 1-Acyl-sn-glycerol 3-phosphate + Orthophosphate (R12241, EC 2.3.1.275). Catalysed by acyl phosphate:glycerol-3-phosphate acyltransferase: A4V00_04735.
  1,2-Diacyl-sn-glycerol <=> Phosphatidate. ATP + 1,2-Diacyl-sn-glycerol <=> ADP + Phosphatidate (R02240, EC 2.7.1.107). Catalysed by diacylglycerol kinase (ATP): A4V00_08470.
  1,2-Diacyl-sn-glycerol <=> 3-D-Glucosyl-1,2-diacylglycerol. UDP-glucose + 1,2-Diacyl-sn-glycerol <=> UDP + 3-D-Glucosyl-1,2-diacylglycerol (R02689, EC 2.4.1.315). Catalysed by processive 1,2-diacylglycerol beta-glucosyltransferase: A4V00_07415.
  3-D-Glucosyl-1,2-diacylglycerol <=> Diglucosyldiacylglycerol. 3-D-Glucosyl-1,2-diacylglycerol + UDP-glucose <=> Diglucosyldiacylglycerol + UDP (R04377, EC 2.4.1.315). Catalysed by processive 1,2-diacylglycerol beta-glucosyltransferase: A4V00_07415.
  Diglucosyldiacylglycerol <=> Glycerophosphoglycoglycerolipid. Phosphatidylglycerol + Diglucosyldiacylglycerol <=> 1,2-Diacyl-sn-glycerol + Glycerophosphoglycoglycerolipid (R05081, EC 2.7.8.20). Catalysed by lipoteichoic acid synthase: A4V00_04695.
  alpha-Kojibiosyldiacylglycerol <=> Glycerophosphoglycoglycerolipid. Phosphatidylglycerol + alpha-Kojibiosyldiacylglycerol <=> 1,2-Diacyl-sn-glycerol + Glycerophosphoglycoglycerolipid (R10849, EC 2.7.8.20). Catalysed by lipoteichoic acid synthase: A4V00_04695.
  N-Acetyl-D-glucosamine 6-phosphate <=> D-Glucosamine 6-phosphate. N-Acetyl-D-glucosamine 6-phosphate + H2O <=> D-Glucosamine 6-phosphate + Acetate (R02059, EC 3.5.1.25). Catalysed by N-acetylglucosamine-6-phosphate deacetylase: A4V00_07060.
  Taurocholate <=> Cholic acid. Taurocholate + H2O <=> Cholic acid + Taurine (R02797, EC 3.5.1.24). Catalysed by choloylglycine hydrolase: A4V00_06830.
  Glycocholate <=> Cholic acid. Glycocholate + H2O <=> Cholic acid + Glycine (R05835, EC 3.5.1.24). Catalysed by choloylglycine hydrolase: A4V00_06830.
  Lactosylceramide <=> Globotriaosylceramide. H2O + Globotriaosylceramide <=> D-Galactose + Lactosylceramide (R05961, EC 3.2.1.22). Catalysed by alpha-galactosidase: A4V00_16040; alpha-galactosidase: A4V00_06820, A4V00_08185.
  5-Dehydro-4-deoxy-D-glucuronate <=> (4S)-4,6-Dihydroxy-2,5-dioxohexanoate (R04383, EC 5.3.1.17). Catalysed by 4-deoxy-L-threo-5-hexosulose-uronate ketol-isomerase: A4V00_06915.
  CDP-diacylglycerol <=> Phosphatidylglycerophosphate. CDP-diacylglycerol + sn-Glycerol 3-phosphate <=> CMP + Phosphatidylglycerophosphate (R01801, EC 2.7.8.5). Catalysed by CDP-diacylglycerol---glycerol-3-phosphate 3-phosphatidyltransferase: A4V00_08665.
  CDP-diacylglycerol + Phosphatidylglycerol <=> Cardiolipin. Phosphatidylglycerol + CDP-diacylglycerol <=> Cardiolipin + CMP (R02030, EC 2.7.8.41). Catalysed by cardiolipin synthase (CMP-forming): A4V00_10865.
  D-Glucose 6-phosphate <=> D-Glucose. ATP + D-Glucose <=> ADP + D-Glucose 6-phosphate (R00299, EC 2.7.1.2). Catalysed by glucokinase: A4V00_00485.
  D-Glucose 6-phosphate <=> D-Fructose 6-phosphate (R00771, EC 5.3.1.9). Catalysed by glucose-6-phosphate isomerase: A4V00_04770.
  Lactosylceramide <=> Glucosylceramide. Lactosylceramide + H2O <=> Glucosylceramide + D-Galactose (R03355, EC 3.2.1.23). Catalysed by beta-galactosidase: A4V00_00295, A4V00_06445, A4V00_06580.
  L-Fuculose 1-phosphate <=> Glycerone phosphate. L-Fuculose 1-phosphate <=> Glycerone phosphate + (S)-Lactaldehyde (R02262, EC 4.1.2.17). Catalysed by L-fuculose-phosphate aldolase: A4V00_04245.
  4-Hydroxy-2-oxoglutarate <=> Glyoxylate. 4-Hydroxy-2-oxoglutarate <=> Pyruvate + Glyoxylate (R00470, EC 4.1.3.42). Catalysed by 2-dehydro-3-deoxyphosphogluconate aldolase / (4S)-4-hydroxy-2-oxoglutarate aldolase: A4V00_06880.
  L-Asparagine <=> L-Aspartate. ATP + L-Aspartate + Ammonia <=> AMP + Diphosphate + L-Asparagine (R00483, EC 6.3.1.1). Catalysed by aspartate--ammonia ligase: A4V00_11780.
  L-Asparagine <=> L-Aspartate. L-Asparagine + H2O <=> L-Aspartate + Ammonia (R00485, EC 3.5.1.1). Catalysed by L-asparaginase: A4V00_11810.
  L-Asparagine <=> L-Aspartate. ATP + L-Aspartate + L-Glutamine + H2O <=> AMP + Diphosphate + L-Asparagine + L-Glutamate (R00578, EC 6.3.5.4). Catalysed by asparagine synthase (glutamine-hydrolysing): A4V00_07780, A4V00_15230, A4V00_18960.
  ITP <=> IMP. ITP + H2O <=> IMP + Diphosphate (R00720, EC 3.6.1.66). Catalysed by XTP/dITP diphosphohydrolase: A4V00_13515.
  Ethanol <=> Acetaldehyde. Ethanol + NAD+ <=> Acetaldehyde + NADH + H+ (R00754, EC 1.1.1.1). Catalysed by acetaldehyde dehydrogenase / alcohol dehydrogenase: A4V00_04285.
  D-Sorbitol <=> D-Fructose. D-Sorbitol + NAD+ <=> D-Fructose + NADH + H+ (R00875, EC 1.1.1.14). Catalysed by L-iditol 2-dehydrogenase: A4V00_04275, A4V00_07335.
  P1,P4-Bis(5'-uridyl) tetraphosphate <=> UTP. P1,P4-Bis(5'-uridyl) tetraphosphate + H2O <=> UTP + UMP (R00969, EC 3.6.1.17). Catalysed by bis(5'-nucleosidyl)-tetraphosphatase: A4V00_00475.
  D-Ribose <=> D-Ribose 5-phosphate. ATP + D-Ribose <=> ADP + D-Ribose 5-phosphate (R01051, EC 2.7.1.15). Catalysed by ribokinase: A4V00_00465.
  ADP-ribose <=> D-Ribose 5-phosphate. ADP-ribose + H2O <=> AMP + D-Ribose 5-phosphate (R01054, EC 3.6.1.13, 3.6.1.-). Catalysed by ADP-ribose diphosphatase: A4V00_08875.
  Butanal <=> Butanoyl-CoA. Butanal + CoA + NAD+ <=> Butanoyl-CoA + NADH + H+ (R01172, EC 1.2.1.10). Catalysed by acetaldehyde dehydrogenase / alcohol dehydrogenase: A4V00_04285.
  P1,P4-Bis(5'-guanosyl) tetraphosphate <=> GTP. P1,P4-Bis(5'-guanosyl) tetraphosphate + H2O <=> GTP + GMP (R01232, EC 3.6.1.17). Catalysed by bis(5'-nucleosidyl)-tetraphosphatase: A4V00_00475.
  O-Acetyl-L-homoserine <=> L-Homocysteine. O-Acetyl-L-homoserine + Hydrogen sulfide <=> L-Homocysteine + Acetate (R01287, EC 2.5.1.49). Catalysed by O-acetylhomoserine (thiol)-lyase: A4V00_02565, A4V00_05960.
  1,4-beta-D-Xylan <=> D-Xylose. D-Xylose + 1,4-beta-D-Xylan <=> 1,4-beta-D-Xylan + H2O (R01433, EC 3.2.1.37). Catalysed by xylan 1,4-beta-xylosidase: A4V00_07760.
  Deoxycytidine <=> dCMP. dCMP + H2O <=> Deoxycytidine + Orthophosphate (R01664, EC 3.1.3.5, 3.1.3.89). Catalysed by 5'/3'-nucleotidase: A4V00_13865; 5'-deoxynucleotidase: A4V00_13430.
  (R)-S-Lactoylglutathione <=> (R)-Lactate. (R)-S-Lactoylglutathione + H2O <=> Glutathione + (R)-Lactate (R01736, EC 3.1.2.6). Catalysed by hydroxyacylglutathione hydrolase: A4V00_01465, A4V00_03900, A4V00_10910, A4V00_12580.
  O-Acetyl-L-homoserine <=> L-Homoserine. Acetyl-CoA + L-Homoserine <=> CoA + O-Acetyl-L-homoserine (R01776, EC 2.3.1.31). Catalysed by homoserine O-succinyltransferase/O-acetyltransferase: A4V00_06110.
  O-Acetyl-L-homoserine <=> L-Homocysteine. O-Acetyl-L-homoserine + Thiosulfate + Thioredoxin + H+ <=> L-Homocysteine + Sulfite + Thioredoxin disulfide + Acetate (R02026). Catalysed by O-acetylhomoserine (thiol)-lyase: A4V00_02565, A4V00_05960.
  Nicotinamide-beta-riboside <=> Nicotinamide. Nicotinamide-beta-riboside + Orthophosphate <=> Nicotinamide + alpha-D-Ribose 1-phosphate (R02294, EC 2.4.2.1). Catalysed by purine-nucleoside phosphorylase: A4V00_16050.
  Nicotinamide-beta-riboside <=> Nicotinamide D-ribonucleotide. Nicotinamide D-ribonucleotide + H2O <=> Nicotinamide-beta-riboside + Orthophosphate (R02323, EC 3.1.3.5). Catalysed by 5'/3'-nucleotidase: A4V00_13865.
  Nicotinamide D-ribonucleotide <=> NAD+. ATP + Nicotinamide D-ribonucleotide <=> Diphosphate + NAD+ (R00137, EC 2.7.7.18). Catalysed by nicotinate-nucleotide adenylyltransferase: A4V00_13525.
  L-Rhamnulose <=> L-Rhamnulose 1-phosphate. ATP + L-Rhamnulose <=> ADP + L-Rhamnulose 1-phosphate (R03014, EC 2.7.1.5). Catalysed by rhamnulokinase: A4V00_10895.
  L-Rhamnulose 1-phosphate <=> Glycerone phosphate. L-Rhamnulose 1-phosphate <=> Glycerone phosphate + (S)-Lactaldehyde (R02263, EC 4.1.2.19). Catalysed by rhamnulose-1-phosphate aldolase: A4V00_10885.
  Deoxycytidine <=> Deoxyuridine. Deoxycytidine + H2O <=> Deoxyuridine + Ammonia (R02485, EC 3.5.4.5). Catalysed by cytidine deaminase: A4V00_07020, A4V00_15130.
  Deoxyuridine <=> dUMP. dUMP + H2O <=> Deoxyuridine + Orthophosphate (R02102, EC 3.1.3.5, 3.1.3.89). Catalysed by 5'/3'-nucleotidase: A4V00_13865; 5'-deoxynucleotidase: A4V00_13430.
  Deoxyuridine <=> Uracil. Deoxyuridine + Orthophosphate <=> Uracil + 2-Deoxy-D-ribose 1-phosphate (R02484, EC 2.4.2.2, 2.4.2.1). Catalysed by pyrimidine-nucleoside phosphorylase: A4V00_07025; purine-nucleoside phosphorylase: A4V00_16050.
  2-Keto-D-gluconic acid <=> 6-Phospho-2-dehydro-D-gluconate. ATP + 2-Keto-D-gluconic acid <=> ADP + 6-Phospho-2-dehydro-D-gluconate (R02658, EC 2.7.1.13). Catalysed by dehydrogluconokinase: A4V00_07015.
  beta-D-Fructose 6-phosphate <=> alpha-D-Glucose 6-phosphate. alpha-D-Glucose 6-phosphate <=> beta-D-Fructose 6-phosphate (R02740, EC 5.3.1.9). Catalysed by glucose-6-phosphate isomerase: A4V00_04770.
  2-Deoxy-D-ribose 1-phosphate <=> 2-Deoxy-D-ribose 5-phosphate (R02749, EC 5.4.2.7). Catalysed by phosphopentomutase: A4V00_16045.
  2-Deoxy-D-ribose 5-phosphate <=> D-Glyceraldehyde 3-phosphate. 2-Deoxy-D-ribose 5-phosphate <=> D-Glyceraldehyde 3-phosphate + Acetaldehyde (R01066, EC 4.1.2.4). Catalysed by deoxyribose-phosphate aldolase: A4V00_00695.
  2-Deoxy-D-ribose 5-phosphate <=> Deoxyribose. 2-Deoxy-D-ribose 5-phosphate + ADP <=> Deoxyribose + ATP (R02750, EC 2.7.1.15). Catalysed by ribokinase: A4V00_00465.
  3-Oxoacyl-[acyl-carrier protein] <=> (3R)-3-Hydroxyacyl-[acyl-carrier protein]. (3R)-3-Hydroxyacyl-[acyl-carrier protein] + NADP+ <=> 3-Oxoacyl-[acyl-carrier protein] + NADPH + H+ (R02767, EC 1.1.1.100). Catalysed by 3-oxoacyl-[acyl-carrier protein] reductase: A4V00_08565, A4V00_08740.
  (3R)-3-Hydroxyacyl-[acyl-carrier protein] <=> trans-2,3-Dehydroacyl-[acyl-carrier protein]. (3R)-3-Hydroxyacyl-[acyl-carrier protein] <=> trans-2,3-Dehydroacyl-[acyl-carrier protein] + H2O (R10208, EC 4.2.1.59). Catalysed by 3-hydroxyacyl-[acyl-carrier-protein] dehydratase: A4V00_08755.
  UDP-N-acetylmuramoyl-L-alanine <=> UDP-N-acetylmuramoyl-L-alanyl-D-glutamate. ATP + UDP-N-acetylmuramoyl-L-alanine + D-Glutamate <=> ADP + Orthophosphate + UDP-N-acetylmuramoyl-L-alanyl-D-glutamate (R02783, EC 6.3.2.9). Catalysed by UDP-N-acetylmuramoylalanine--D-glutamate ligase: A4V00_07050.
  UDP-N-acetylmuramoyl-L-alanyl-gamma-D-glutamyl-L-lysine <=> UDPMurNAc(oyl-L-Ala-D-gamma-Glu-L-Lys-D-Ala-D-Ala). ATP + UDP-N-acetylmuramoyl-L-alanyl-gamma-D-glutamyl-L-lysine + D-Alanyl-D-alanine <=> ADP + Orthophosphate + UDPMurNAc(oyl-L-Ala-D-gamma-Glu-L-Lys-D-Ala-D-Ala) (R04573, EC 6.3.2.10). Catalysed by UDP-N-acetylmuramoyl-tripeptide--D-alanyl-D-alanine ligase: A4V00_07110.
  UDPMurNAc(oyl-L-Ala-D-gamma-Glu-L-Lys-D-Ala-D-Ala) <=> MurAc(oyl-L-Ala-D-gamma-Glu-L-Lys-D-Ala-D-Ala)-diphospho-undecaprenol. UDPMurNAc(oyl-L-Ala-D-gamma-Glu-L-Lys-D-Ala-D-Ala) + di-trans,poly-cis-Undecaprenyl phosphate <=> UMP + MurAc(oyl-L-Ala-D-gamma-Glu-L-Lys-D-Ala-D-Ala)-diphospho-undecaprenol (R05629, EC 2.7.8.13). Catalysed by phospho-N-acetylmuramoyl-pentapeptide-transferase: A4V00_14540.
  MurAc(oyl-L-Ala-D-gamma-Glu-L-Lys-D-Ala-D-Ala)-diphospho-undecaprenol <=> Undecaprenyl-diphospho-N-acetylmuramoyl-(N-acetylglucosamine)-L-alanyl-gamma-D-glutamyl-L-lysyl-D-alanyl-D-alanine. MurAc(oyl-L-Ala-D-gamma-Glu-L-Lys-D-Ala-D-Ala)-diphospho-undecaprenol + UDP-N-acetyl-alpha-D-glucosamine <=> Undecaprenyl-diphospho-N-acetylmuramoyl-(N-acetylglucosamine)-L-alanyl-gamma-D-glutamyl-L-lysyl-D-alanyl-D-alanine + UDP (R05662, EC 2.4.1.227). Catalysed by UDP-N-acetylglucosamine--N-acetylmuramyl-(pentapeptide) pyrophosphoryl-undecaprenol N-acetylglucosamine transferase: A4V00_14550.
  Undecaprenyl-diphospho-N-acetylmuramoyl-(N-acetylglucosamine)-L-alanyl-gamma-D-glutamyl-L-lysyl-D-alanyl-D-alanine <=> Undecaprenyl-diphospho-N-acetylmuramoyl-(N-acetylglucosamine)-L-alanyl-D-isoglutaminyl-L-lysyl-D-alanyl-D-alanine. ATP + Undecaprenyl-diphospho-N-acetylmuramoyl-(N-acetylglucosamine)-L-alanyl-gamma-D-glutamyl-L-lysyl-D-alanyl-D-alanine + Ammonia <=> ADP + Orthophosphate + Undecaprenyl-diphospho-N-acetylmuramoyl-(N-acetylglucosamine)-L-alanyl-D-isoglutaminyl-L-lysyl-D-alanyl-D-alanine (R05030, EC 6.3.5.13). Catalysed by lipid II isoglutaminyl synthase (glutamine-hydrolysing): A4V00_09925; lipid II isoglutaminyl synthase (glutamine-hydrolysing): A4V00_09930.
  P1,P4-Bis(5'-xanthosyl) tetraphosphate <=> XTP. P1,P4-Bis(5'-xanthosyl) tetraphosphate + H2O <=> XTP + Xanthosine 5'-phosphate (R02805, EC 3.6.1.17). Catalysed by bis(5'-nucleosidyl)-tetraphosphatase: A4V00_00475.
  XTP <=> Xanthosine 5'-phosphate. XTP + H2O <=> Xanthosine 5'-phosphate + Diphosphate (R02720, EC 3.6.1.66). Catalysed by XTP/dITP diphosphohydrolase: A4V00_13515.
  Pantetheine <=> Pantetheine 4'-phosphate. ATP + Pantetheine <=> ADP + Pantetheine 4'-phosphate (R02971, EC 2.7.1.33). Catalysed by type III pantothenate kinase: A4V00_04340.
  3-Mercaptolactate <=> Mercaptopyruvate. 3-Mercaptolactate + NAD+ <=> Mercaptopyruvate + NADH + H+ (R03104, EC 1.1.1.27). Catalysed by L-lactate dehydrogenase: A4V00_14455.
  UDP-N-acetylmuramoyl-L-alanine <=> UDP-N-acetylmuramate. ATP + UDP-N-acetylmuramate + L-Alanine <=> ADP + Orthophosphate + UDP-N-acetylmuramoyl-L-alanine (R03193, EC 6.3.2.8). Catalysed by UDP-N-acetylmuramate--alanine ligase: A4V00_00620.
  2-Carboxy-2,5-dihydro-5-oxofuran-2-acetate <=> 2-Oxo-2,3-dihydrofuran-5-acetate. 2-Carboxy-2,5-dihydro-5-oxofuran-2-acetate <=> 2-Oxo-2,3-dihydrofuran-5-acetate + CO2 (R03470, EC 4.1.1.44). Catalysed by 4-carboxymuconolactone decarboxylase: A4V00_17805, A4V00_17870.
  2',3'-Cyclic AMP <=> 3'-AMP. 2',3'-Cyclic AMP + H2O <=> 3'-AMP (R03537, EC 3.1.4.16). Catalysed by 2',3'-cyclic-nucleotide 2'-phosphodiesterase: A4V00_09755.
  3'-AMP <=> Adenosine. 3'-AMP + H2O <=> Adenosine + Orthophosphate (R01562, EC 3.1.3.6). Catalysed by 5'/3'-nucleotidase: A4V00_13865.
  2',3'-Cyclic UMP <=> 3'-UMP. 2',3'-Cyclic UMP + H2O <=> 3'-UMP (R03538, EC 3.1.4.16). Catalysed by 2',3'-cyclic-nucleotide 2'-phosphodiesterase: A4V00_09755.
  3'-UMP <=> Uridine. 3'-UMP + H2O <=> Uridine + Orthophosphate (R01877, EC 3.1.3.6). Catalysed by 5'/3'-nucleotidase: A4V00_13865.
  Carbamate <=> Carbamoyl phosphate. ATP + Carbamate <=> ADP + Carbamoyl phosphate (R01395, EC 6.3.5.5). Catalysed by carbamoyl-phosphate synthase large subunit: A4V00_15095, A4V00_19865; carbamoyl-phosphate synthase small subunit: A4V00_15090.
  D-Allose 6-phosphate <=> D-Allulose 6-phosphate (R09030, EC 5.3.1.6). Catalysed by ribose 5-phosphate isomerase B: A4V00_17930.
  Glutaminyl-tRNA <=> L-Glutamine. ATP + L-Glutamine + tRNA(Gln) <=> AMP + Diphosphate + Glutaminyl-tRNA (R03652, EC 6.1.1.18). Catalysed by glutaminyl-tRNA synthetase: A4V00_00460.
  2',3'-Cyclic CMP <=> 3'-CMP. 2',3'-Cyclic CMP + H2O <=> 3'-CMP (R03929, EC 3.1.4.16). Catalysed by 2',3'-cyclic-nucleotide 2'-phosphodiesterase: A4V00_09755.
  3'-CMP <=> Cytidine. 3'-CMP + H2O <=> Cytidine + Orthophosphate (R02370, EC 3.1.3.6). Catalysed by 5'/3'-nucleotidase: A4V00_13865.
  alpha-D-Galactosyl-(1->4)-beta-D-galactosyl-(1->4)-beta-D-glucosyl-(1<->1)-ceramide <=> Lactosylceramide. alpha-D-Galactosyl-(1->4)-beta-D-galactosyl-(1->4)-beta-D-glucosyl-(1<->1)-ceramide + H2O <=> D-Galactose + Lactosylceramide (R03618, EC 3.2.1.22). Catalysed by alpha-galactosidase: A4V00_16040; alpha-galactosidase: A4V00_06820, A4V00_08185.
  L-Selenocystathionine <=> Selenohomocysteine. L-Selenocystathionine + H2O <=> Selenohomocysteine + Ammonia + Pyruvate (R04941, EC 4.4.1.13). Catalysed by cysteine-S-conjugate beta-lyase: A4V00_03935.
  Selenohomocysteine <=> L-Selenomethionine. Selenohomocysteine + 5-Methyltetrahydropteroyltri-L-glutamate <=> L-Selenomethionine + Tetrahydropteroyltri-L-glutamate (R09365, EC 2.1.1.13). Catalysed by 5-methyltetrahydrofolate--homocysteine methyltransferase: A4V00_00145.
  L-Selenomethionine <=> Selenomethionyl-tRNA(Met). ATP + L-Selenomethionine + tRNA(Met) <=> AMP + Diphosphate + Selenomethionyl-tRNA(Met) (R04773, EC 6.1.1.10). Catalysed by methionyl-tRNA synthetase: A4V00_04860.
  2',3'-Cyclic GMP <=> Guanosine 3'-phosphate. 2',3'-Cyclic GMP + H2O <=> Guanosine 3'-phosphate (R05135, EC 3.1.4.16). Catalysed by 2',3'-cyclic-nucleotide 2'-phosphodiesterase: A4V00_09755.
  Guanosine 3'-phosphate <=> Guanosine. Guanosine 3'-phosphate + H2O <=> Guanosine + Orthophosphate (R02148, EC 3.1.3.6). Catalysed by 5'/3'-nucleotidase: A4V00_13865.
  trans-3-Chloroallyl aldehyde <=> trans-3-Chloro-2-propene-1-ol. trans-3-Chloro-2-propene-1-ol + NAD+ <=> trans-3-Chloroallyl aldehyde + NADH + H+ (R05233, EC 1.1.1.1). Catalysed by acetaldehyde dehydrogenase / alcohol dehydrogenase: A4V00_04285.
  cis-3-Chloroallyl aldehyde <=> cis-3-Chloro-2-propene-1-ol. cis-3-Chloro-2-propene-1-ol + NAD+ <=> cis-3-Chloroallyl aldehyde + NADH + H+ (R05234, EC 1.1.1.1). Catalysed by acetaldehyde dehydrogenase / alcohol dehydrogenase: A4V00_04285.
  Chloroacetic acid <=> Glycolate. Chloroacetic acid + H2O <=> Glycolate + Hydrochloric acid (R05287, EC 3.8.1.2). Catalysed by 2-haloacid dehalogenase: A4V00_13570.
  cis-2-Chloro-4-carboxymethylenebut-2-en-1,4-olide <=> 2-Chloromaleylacetate. cis-2-Chloro-4-carboxymethylenebut-2-en-1,4-olide + H2O <=> 2-Chloromaleylacetate (R05511, EC 3.1.1.45). Catalysed by carboxymethylenebutenolidase: A4V00_10290.
  4-Fluoromuconolactone <=> 2-Maleylacetate. 4-Fluoromuconolactone + H2O <=> 2-Maleylacetate + Hydrofluoric acid (R08121, EC 3.1.1.45). Catalysed by carboxymethylenebutenolidase: A4V00_10290.
  scyllo-Inositol <=> 2,4,6/3,5-Pentahydroxycyclohexanone. scyllo-Inositol + NADP+ <=> 2,4,6/3,5-Pentahydroxycyclohexanone + NADPH + H+ (R09954, EC 1.1.1.-). Catalysed by scyllo-inositol 2-dehydrogenase (NADP+): A4V00_00685.
  Linamarin <=> Acetone cyanohydrin. Linamarin + H2O <=> Acetone cyanohydrin + beta-D-Glucose (R10040, EC 3.2.1.21). Catalysed by beta-glucosidase: A4V00_02555, A4V00_06530, A4V00_14390, A4V00_17015.
  (S)-2-Aminobutanoate <=> 2-Oxobutanoate. (S)-2-Aminobutanoate + 2-Oxoglutarate <=> 2-Oxobutanoate + L-Glutamate (R10991, EC 2.6.1.42). Catalysed by branched-chain amino acid aminotransferase: A4V00_06390.
  Acyl-[acyl-carrier protein] <=> Acyl phosphate. Acyl-[acyl-carrier protein] + Orthophosphate <=> Acyl phosphate + Acyl-carrier protein (R12240, EC 2.3.1.274). Catalysed by phosphate acyltransferase: A4V00_13480.
  Daidzin <=> Daidzein. Daidzin + H2O <=> Daidzein + beta-D-Glucose (R13051, EC 3.2.1.21). Catalysed by beta-glucosidase: A4V00_02555, A4V00_06530, A4V00_14390, A4V00_17015.
  Acyl-[acyl-carrier protein] + Malonyl-[acyl-carrier protein] <=> 3-Oxoacyl-[acyl-carrier protein] + CO2 + Acyl-carrier protein (R02768, EC 2.3.1.179). Catalysed by 3-oxoacyl-[acyl-carrier-protein] synthase II: A4V00_08745.

Other genes on the map
  A4V00_07505: hypothetical protein [K02107]
  A4V00_07255: hypothetical protein [K02108]
  A4V00_07265: hypothetical protein [K02109]
  A4V00_07260: hypothetical protein [K02110]
  A4V00_07270: F0F1 ATP synthase subunit alpha [K02111; EC 7.1.2.2, 7.2.2.1]
  A4V00_07280: F0F1 ATP synthase subunit beta [K02112; EC 7.1.2.2, 7.2.2.1]
  A4V00_07285: ATP synthase F1 subunit epsilon [K02114]
  A4V00_07275: ATP synthase F1 subunit gamma [K02115]
  A4V00_07475: V-type ATP synthase subunit A [K02117; EC 7.1.2.2, 7.2.2.1]
  A4V00_07470: V-type ATP synthase subunit B [K02118]
  A4V00_07485: V-type ATP synthase subunit C [K02119]
  A4V00_07465: V-type ATP synthase subunit D [K02120]
  A4V00_07490: hypothetical protein [K02121]
  A4V00_07480: V-type ATP synthase subunit F [K02122]
  A4V00_07500: V-type ATP synthase subunit I [K02123]
  A4V00_07495: permease [K02124]
  A4V00_05005: glucosamine-6-phosphate deaminase [K02564; EC 3.5.99.6]
  A4V00_07005: hypothetical protein [K05364]
  A4V00_02645: hypothetical protein [K05366; EC 2.4.99.28, 3.4.16.4]
  A4V00_09240: hypothetical protein [K05515; EC 3.4.16.4]
  A4V00_13900: hypothetical protein [K05515; EC 3.4.16.4]
  A4V00_04555: D-alanyl-D-alanine carboxypeptidase [K07258; EC 3.4.16.4]
  A4V00_04775: D-alanyl-D-alanine carboxypeptidase [K07258; EC 3.4.16.4]
  A4V00_10680: hypothetical protein [K07258; EC 3.4.16.4]
  A4V00_00450: hypothetical protein [K07260; EC 3.4.17.14]
  A4V00_05910: hypothetical protein [K07260; EC 3.4.17.14]
  A4V00_07860: D-Ala-D-Ala carboxypeptidase VanY [K07260; EC 3.4.17.14]
  A4V00_14535: hypothetical protein [K08384]

Modules complete in this genome
  Lysine biosynthesis, DAP aminotransferase pathway, aspartate => lysine (M00527)
  Valine/isoleucine biosynthesis, pyruvate => valine / 2-oxobutanoate => isoleucine (M00019)
  Cysteine biosynthesis, serine => cysteine (M00021)
  Ornithine biosynthesis, glutamate => ornithine (M00028)
  De novo pyrimidine biosynthesis, glutamine (+ PRPP) => UMP (M00051)
  C1-unit interconversion, prokaryotes (M00140)
  Citrate cycle, first carbon oxidation, oxaloacetate => 2-oxoglutarate (M00010)
  Glycolysis, core module involving three-carbon compounds (M00002)
  PRPP biosynthesis, ribose-5P => PRPP (M00005)
  Glycolysis (Embden-Meyerhof pathway), glucose => pyruvate (M00001)
  Proline biosynthesis, glutamate => proline (M00015)
  Threonine biosynthesis, aspartate => homoserine => threonine (M00018)
  UDP-Glc biosynthesis, Glc => UDP-Glc (M00549)
  Galactose degradation, Leloir pathway, galactose => alpha-D-glucose-1P (M00632)
  UDP-Gal biosynthesis, Gal => UDP-Gal (M00554)
  Isoleucine biosynthesis, threonine => 2-oxobutanoate => isoleucine (M00570)
  V/A-type ATPase, prokaryotes (M00159)
  Phosphate acetyltransferase-acetate kinase pathway, acetyl-CoA => acetate (M00579)
  Leucine biosynthesis, 2-oxoisovalerate => 2-oxoisocaproate (M00432)
  Fatty acid biosynthesis, initiation (M00082)
  Fatty acid biosynthesis, elongation (M00083)
  Pyruvate oxidation, pyruvate => acetyl-CoA (M00307)
  Arginine biosynthesis, ornithine => arginine (M00844)
  Glycogen biosynthesis, glucose-1P => glycogen/starch (M00854)
  UDP-GlcNAc biosynthesis, prokaryotes, Fru-6P => UDP-GlcNAc (M00909)
  Thiamine salvage pathway, HMP/HET => TMP (M00899)
  UDP-MurNAc biosynthesis, Fru-6P => UDP-MurNAc (M00995)
